A KEGG organism pathway
Organism: Sphingobacterium sp. CZ-2 (Prokaryotes > Bacteria > Bacteroidota > Sphingobacterium)
Genes are placed on KEGG's reference pathway by orthology. The organism may not use every step.

Reaction sequence 1
1) Pantothenate => D-4'-Phosphopantothenate. ATP + Pantothenate <=> ADP + D-4'-Phosphopantothenate (R03018, EC 2.7.1.33). Catalysed by type I pantothenate kinase: E3D81_04190.
2) D-4'-Phosphopantothenate => (R)-4'-Phosphopantothenoyl-L-cysteine. CTP + D-4'-Phosphopantothenate + L-Cysteine <=> CMP + Diphosphate + (R)-4'-Phosphopantothenoyl-L-cysteine (R04231, EC 6.3.2.5). Catalysed by phosphopantothenoylcysteine decarboxylase / phosphopantothenate---cysteine ligase: coaBC (E3D81_00775).
3) (R)-4'-Phosphopantothenoyl-L-cysteine => Pantetheine 4'-phosphate. (R)-4'-Phosphopantothenoyl-L-cysteine <=> Pantetheine 4'-phosphate + CO2 (R03269, EC 4.1.1.36). Catalysed by phosphopantothenoylcysteine decarboxylase / phosphopantothenate---cysteine ligase: coaBC.
4) Pantetheine 4'-phosphate <=> Dephospho-CoA. ATP + Pantetheine 4'-phosphate <=> Diphosphate + Dephospho-CoA (R03035, EC 2.7.7.3). Catalysed by pantetheine-phosphate adenylyltransferase: coaD (E3D81_05485).
5) Dephospho-CoA => CoA. ATP + Dephospho-CoA <=> ADP + CoA (R00130, EC 2.7.1.24). Catalysed by dephospho-CoA kinase: E3D81_06800.

Reaction sequence 2 (genes listed for only part of it)
1) L-Valine <=> 3-Methyl-2-oxobutanoic acid. L-Valine + 2-Oxoglutarate <=> 3-Methyl-2-oxobutanoic acid + L-Glutamate (R01214, EC 2.6.1.42). Catalysed by branched-chain amino acid aminotransferase: E3D81_02165, E3D81_03120, E3D81_08600.
2) 3-Methyl-2-oxobutanoic acid => 2-Dehydropantoate. 5,10-Methylenetetrahydrofolate + 3-Methyl-2-oxobutanoic acid + H2O <=> Tetrahydrofolate + 2-Dehydropantoate (R01226, EC 2.1.2.11). Catalysed by 3-methyl-2-oxobutanoate hydroxymethyltransferase: panB (E3D81_06495).
3) 2-Dehydropantoate <=> (R)-Pantoate. Reaction R02472. No gene is listed for this step.
4) New starting compound: L-Aspartate => beta-Alanine. L-Aspartate <=> beta-Alanine + CO2 (R00489, EC 4.1.1.11). Catalysed by aspartate 1-decarboxylase: E3D81_04285, E3D81_09430.
5) (R)-Pantoate + beta-Alanine => Pantothenate. ATP + (R)-Pantoate + beta-Alanine <=> AMP + Diphosphate + Pantothenate (R02473, EC 6.3.2.1). Catalysed by pantoate--beta-alanine ligase: E3D81_09435.

Further reactions
  3-Aminopropanal => beta-Alanine. 3-Aminopropanal + NAD+ + H2O <=> beta-Alanine + NADH + H+ (R00904, EC 1.2.1.3). Catalysed by aldehyde dehydrogenase (NAD+): E3D81_00835.
  CoA + Apo-[acyl-carrier protein] => Acyl-carrier protein + Adenosine 3',5'-bisphosphate. CoA + Apo-[acyl-carrier protein] <=> Adenosine 3',5'-bisphosphate + Acyl-carrier protein (R01625, EC 2.7.8.-). Catalysed by 4'-phosphopantetheinyl transferase: E3D81_16215.
  Pyruvate => (S)-2-Acetolactate. (S)-2-Acetolactate + CO2 <=> 2 Pyruvate (R00226, EC 2.2.1.6). Catalysed by acetolactate synthase I/II/III large subunit: ilvB (E3D81_02175); acetolactate synthase I/III small subunit: ilvN (E3D81_02180).
  (S)-2-Acetolactate => (R)-2,3-Dihydroxy-3-methylbutanoate. (R)-2,3-Dihydroxy-3-methylbutanoate + NADP+ <=> (S)-2-Acetolactate + NADPH + H+ (R04439, EC 1.1.1.86). Catalysed by ketol-acid reductoisomerase: ilvC (E3D81_02190).
  (R)-2,3-Dihydroxy-3-methylbutanoate => 3-Methyl-2-oxobutanoic acid. (R)-2,3-Dihydroxy-3-methylbutanoate <=> 3-Methyl-2-oxobutanoic acid + H2O (R04441, EC 4.2.1.9). Catalysed by dihydroxy-acid dehydratase: ilvD (E3D81_02170).
  Pantetheine => Pantetheine 4'-phosphate. ATP + Pantetheine <=> ADP + Pantetheine 4'-phosphate (R02971, EC 2.7.1.33). Catalysed by type I pantothenate kinase: E3D81_04190.
  N-((R)-Pantothenoyl)-L-cysteine => (R)-4'-Phosphopantothenoyl-L-cysteine. ATP + N-((R)-Pantothenoyl)-L-cysteine <=> ADP + (R)-4'-Phosphopantothenoyl-L-cysteine (R04391, EC 2.7.1.33). Catalysed by type I pantothenate kinase: E3D81_04190.

Name of this pathway: Pantothenate and CoA biosynthesis - Sphingobacterium sp. CZ-2
KEGG pathway sphz00770
Class: Metabolism > Metabolism of cofactors and vitamins

Modules complete in this genome
  Valine/isoleucine biosynthesis, pyruvate => valine / 2-oxobutanoate => isoleucine (M00019)
  Coenzyme A biosynthesis, pantothenate => CoA (M00120)
